One subsystem of 2775506928_genes (wtscott31/megasphaera-mjr8396c-gem), a genome-scale metabolic model of an organism or community that the file does not name: 13 reactions and 3 genes.

1. Adenosine aminohydrolase, EC 3.5.4.4
   H2O + H+ + Adenosine → NH3 + Inosine  (cytosol)

2. inosine:phosphate alpha-D-ribosyltransferase, EC 2.4.2.1
   Phosphate + Inosine ⇌ Ribose 1-phosphate + HYXN  (cytosol)
   Genes: 2776382873 or 2776383271

3. Deoxyinosine:orthophosphate ribosyltransferase, EC 2.4.2.2, 2.4.2.4
   Phosphate + Deoxyinosine ⇌ HYXN + deoxyribose-1-phosphate  (cytosol)
   Genes: 2776381847 or 2776382873 or 2776383271

4. Deoxyguanosine:orthophosphate ribosyltransferase, EC 2.4.2.2, 2.4.2.4
   Phosphate + Deoxyguanosine ⇌ Guanine + deoxyribose-1-phosphate  (cytosol)
   Genes: 2776381847 or 2776382873 or 2776383271

5. guanosine:phosphate alpha-D-ribosyltransferase, EC 2.4.2.1
   Phosphate + Guanosine ⇌ Ribose 1-phosphate + Guanine  (cytosol)
   Genes: 2776382873 or 2776383271

6. Adenosine:phosphate alpha-D-ribosyltransferase, EC 2.4.2.1
   Phosphate + Adenosine ⇌ Adenine + Ribose 1-phosphate  (cytosol)
   Genes: 2776382873 or 2776383271

7. Deoxyadenosine:orthophosphate ribosyltransferase, EC 2.4.2.1
   Phosphate + Deoxyadenosine ⇌ Adenine + deoxyribose-1-phosphate  (cytosol)
   Genes: 2776382873 or 2776383271

8. deoxyuridine:orthophosphate 2-deoxy-D-ribosyltransferase, EC 2.4.2.2, 2.4.2.4
   Phosphate + Deoxyuridine ⇌ Uracil + deoxyribose-1-phosphate  (cytosol)
   Genes: 2776381847 or 2776382873 or 2776383271

9. purine-nucleoside:phosphate ribosyltransferase, EC 2.4.2.1
   Phosphate + Nebularine ⇌ Ribose 1-phosphate + Purine  (cytosol)
   Genes: 2776382873 or 2776383271

10. N-Ribosylnicotinamide:orthophosphate ribosyltransferase, EC 2.4.2.1
   Phosphate + N-Ribosylnicotinamide → H+ + Ribose 1-phosphate + Nicotinamide  (cytosol)
   Genes: 2776382873 or 2776383271

11. Nicotinate D-ribonucleoside:orthophosphate ribosyltransferase, EC 2.4.2.1
   Phosphate + Nicotinate D-ribonucleoside → H+ + Ribose 1-phosphate + Niacin  (cytosol)
   Genes: 2776382873 or 2776383271

12. Xanthosine:orthophosphate ribosyltransferase, EC 2.4.2.1
   Phosphate + Xanthosine → Ribose 1-phosphate + XAN  (cytosol)
   Genes: 2776382873 or 2776383271

13. Deoxyadenosine aminohydrolase, EC 3.5.4.4
   H2O + H+ + Deoxyadenosine → NH3 + Deoxyinosine  (cytosol)

Genes: 2776382873, 2776383271, 2776381847

Subsystem: adenine and adenosine salvage V